ML_bin_16_pep (JianfengLiu1/Biohydrogen_GEMs_iMeta): Murein Recycling
Organism: an organism or community that the file does not name
16 reactions and 15 genes.
The model file names no subsystems; reactions are grouped by the subsystem or pathway that their identifiers have in BiGG, VMH, KEGG or MetaCyc, so a group may be only a fragment of its pathway.

reaction | equation | compartment | EC | gene rule | PMID
Murein D,D-endopeptidase (murein4px4px4p) (periplasm) | H2O + Three disacharide linked murein units (tetrapeptide crosslinked tetrapeptide (A2pm->D-ala) & tetrapeptide corsslinked tetrapeptide (A2pm->D-ala)) (middle of chain) → Three disacharide linked murein units (tetrapeptide crosslinked tetrapeptide (A2pm->D-ala), one uncrosslinked tetrapaptide) (middle of chain) | periplasm | - | - | -
Murein lytic transglycosylase (murein4px4p4p) (periplasm) | Three disacharide linked murein units (tetrapeptide crosslinked tetrapeptide (A2pm->D-ala), one uncrosslinked tetrapaptide) (middle of chain) → N-Acetyl-D-glucosamine(anhydrous)N-Acetylmuramyl-tetrapeptide + Two disacharide linked murein units, tetrapeptide corsslinked tetrapeptide (A2pm->D-ala) (middle of chain) | periplasm | - | ML_bin_16_GM000177 or ML_bin_16_GM001155 or ML_bin_16_GM002106 | -
N-Acetyl-D-glucosamine(anhydrous)N-Acetylmuramyl-tetrapeptide amidase (periplasm) | N-Acetyl-D-glucosamine(anhydrous)N-Acetylmuramyl-tetrapeptide + H2O → L-alanine-D-glutamate-meso-2,6-diaminoheptanedioate-D-alanine + N-Acetyl-D-glucosamine(anhydrous)N-Acetylmuramic acid | periplasm | - | - | -
Tetrapeptide (LalaDgluMdapDala) transport via ABC system (periplasm) | L-alanine-D-glutamate-meso-2,6-diaminoheptanedioate-D-alanine [periplasm] + ATP [cytosol] + H2O [cytosol] → L-alanine-D-glutamate-meso-2,6-diaminoheptanedioate-D-alanine [cytosol] + ADP [cytosol] + H+ [cytosol] + Phosphate [cytosol] | several | - | (ML_bin_16_GM002076 and ML_bin_16_GM002078 and ML_bin_16_GM002079) or (ML_bin_16_GM002075 and ML_bin_16_GM002078 and ML_bin_16_GM002079 and ML_bin_16_GM002425) or (ML_bin_16_GM002075 and ML_bin_16_GM002076 and ML_bin_16_GM002078 and ML_bin_16_GM002079 and ML_bin_16_GM002425) | -
Tetrapeptide L,D-carboxypeptidase | L-alanine-D-glutamate-meso-2,6-diaminoheptanedioate-D-alanine + H2O → L-alanine-D-glutamate-meso-2,6-diaminoheptanedioate + D-Alanine | cytosol | - | ML_bin_16_GM000238 | -
L-alanyl-gamma-D-glutamyl-meso-diaminopimelate hydrolase | L-alanine-D-glutamate-meso-2,6-diaminoheptanedioate + H2O → Meso-2,6-Diaminoheptanedioate + L-alanine-D-glutamate | cytosol | - | - | -
L-alanyl-gamma-glutamate epimerase | L-alanine-D-glutamate ⇌ L-alanine-L-glutamate | cytosol | 5.1.1.20 | ML_bin_16_GM002082 | -
L-alanyl-gamma-L-glutamate peptidase | L-alanine-L-glutamate + H2O → L-Alanine + L-Glutamate | cytosol | 3.4.13.18 | ML_bin_16_GM001978 | -
Murein D,D-endopeptidase (murein4px4p) (periplasm) | H2O + Two disacharide linked murein units, tetrapeptide corsslinked tetrapeptide (A2pm->D-ala) (middle of chain) → Two linked disacharide tetrapeptide murein units (uncrosslinked, middle of chain) | periplasm | - | - | -
Murein lytic transglycosylase (murein4p4p) (periplasm) | Two linked disacharide tetrapeptide murein units (uncrosslinked, middle of chain) → 2 N-Acetyl-D-glucosamine(anhydrous)N-Acetylmuramyl-tetrapeptide | periplasm | - | ML_bin_16_GM000177 or ML_bin_16_GM001155 or ML_bin_16_GM002106 | -
Murein L,D-endopeptidase (murein3px3p) (periplasm) | H2O + Two disacharide linked murein units, tripeptide crosslinked tripeptide (A2pm->A2pm) (middle of chain) → Two linked disacharide tripeptide murein units (uncrosslinked, middle of chain) | periplasm | - | ML_bin_16_GM000120 or ML_bin_16_GM000917 or ML_bin_16_GM000918 | -
Murein lytic transglycosylase (murein3p3p) (periplasm) | Two linked disacharide tripeptide murein units (uncrosslinked, middle of chain) → 2 N-Acetyl-D-glucosamine(anhydrous)N-Acetylmuramyl-tripeptide | periplasm | - | ML_bin_16_GM000177 or ML_bin_16_GM001155 or ML_bin_16_GM002106 | -
N-Acetyl-D-glucosamine(anhydrous)N-Acetylmuramyl-tripeptide amidase (periplasm) | N-Acetyl-D-glucosamine(anhydrous)N-Acetylmuramyl-tripeptide + H2O → L-alanine-D-glutamate-meso-2,6-diaminoheptanedioate + N-Acetyl-D-glucosamine(anhydrous)N-Acetylmuramic acid | periplasm | - | - | -
Tripeptide (LalaDgluMdap) transport via ABC system (periplasm) | L-alanine-D-glutamate-meso-2,6-diaminoheptanedioate [periplasm] + ATP [cytosol] + H2O [cytosol] → L-alanine-D-glutamate-meso-2,6-diaminoheptanedioate [cytosol] + ADP [cytosol] + H+ [cytosol] + Phosphate [cytosol] | several | - | (ML_bin_16_GM000431 and ML_bin_16_GM002075 and ML_bin_16_GM002078 and ML_bin_16_GM002079) or (ML_bin_16_GM000431 and ML_bin_16_GM002076 and ML_bin_16_GM002078 and ML_bin_16_GM002079) or (ML_bin_16_GM000431 and ML_bin_16_GM002075 and ML_bin_16_GM002076 and ML_bin_16_GM002078 and ML_bin_16_GM002079) or (ML_bin_16_GM002075 and ML_bin_16_GM002076 and ML_bin_16_GM002078 and ML_bin_16_GM002079 and ML_bin_16_GM002425) | -
Murein L,D-endopeptidase (murein5px3p) (periplasm) | H2O + Two disacharide linked murein units, pentapeptide corsslinked tripeptide (A2pm->A2pm) (middle of chain) → Two linked disacharide pentapeptide and tripeptide murein units (uncrosslinked, middle of chain) | periplasm | - | ML_bin_16_GM000120 or ML_bin_16_GM000917 or ML_bin_16_GM000918 | -
Murein lytic transglycosylase (murein4p3p) (periplasm) | Two linked disacharide tetrapeptide and tripeptide murein units (uncrosslinked, middle of chain) → N-Acetyl-D-glucosamine(anhydrous)N-Acetylmuramyl-tripeptide + N-Acetyl-D-glucosamine(anhydrous)N-Acetylmuramyl-tetrapeptide | periplasm | - | ML_bin_16_GM000177 or ML_bin_16_GM001155 or ML_bin_16_GM002106 | -

Genes: ML_bin_16_GM000431, ML_bin_16_GM002075, ML_bin_16_GM002078, ML_bin_16_GM002079, ML_bin_16_GM002076, ML_bin_16_GM002425, ML_bin_16_GM000238, ML_bin_16_GM002082, ML_bin_16_GM001978, ML_bin_16_GM000120, ML_bin_16_GM000917, ML_bin_16_GM000918, ML_bin_16_GM000177, ML_bin_16_GM001155, ML_bin_16_GM002106